SRR9206083.asm1 (Gibbons-Lab/2021_microbiome_course_data): Tyrosine, Tryptophan, and Phenylalanine Metabolism
Organism: an organism or community that the file does not name
21 reactions and 28 genes.
The model file names no subsystems; reactions are grouped by the subsystem or pathway that their identifiers have in BiGG, VMH, KEGG or MetaCyc, so a group may be only a fragment of its pathway.

- D-Erythrose 4-phosphate + H2O + Phosphoenolpyruvate -> 2-Dehydro-3-deoxy-D-arabino-heptonate 7-phosphate + Phosphate in the cytosol. 3-deoxy-D-arabino-heptulosonate 7-phosphate synthetase (EC 2.5.1.54), encoded by k141_8_100.
- 2-Dehydro-3-deoxy-D-arabino-heptonate 7-phosphate -> 3-Dehydroquinate + Phosphate in the cytosol. 3-dehydroquinate synthase (EC 4.2.3.4), encoded by k141_121_169 or k141_86_53.
- 3-Dehydroquinate -> 3-Dehydroshikimate + H2O in the cytosol. 3-dehydroquinate dehydratase, irreversible (EC 4.2.1.10), encoded by k141_101_84 or k141_121_169 or k141_131_19.
- 3-Dehydroshikimate + H+ + NADPH <-> NADP+ + Shikimate in the cytosol. Shikimate dehydrogenase (EC 1.1.1.25, 1.1.1.282), encoded by k141_115_123 or k141_121_169.
- ATP + Shikimate -> ADP + H+ + Shikimate 5-phosphate in the cytosol. Shikimate kinase (EC 2.7.1.71), encoded by k141_121_169 or k141_122_21 or k141_86_53.
- Phosphoenolpyruvate + Shikimate 5-phosphate <-> 5-O-(1-Carboxyvinyl)-3-phosphoshikimate + Phosphate in the cytosol. 3-phosphoshikimate 1-carboxyvinyltransferase (EC 2.5.1.19), encoded by k141_121_169.
- 5-O-(1-Carboxyvinyl)-3-phosphoshikimate -> Chorismate + Phosphate in the cytosol. Chorismate synthase (EC 4.2.3.5), encoded by k141_54_250.
- Chorismate + L-Glutamine -> Anthranilate + L-Glutamate + H+ + Pyruvate in the cytosol. Anthranilate synthase (EC 4.1.3.27), encoded by k141_85_46 or k141_85_47 or (k141_85_45 and k141_85_47) or (k141_85_46 and k141_85_47).
- Anthranilate + 5-Phospho-alpha-D-ribose 1-diphosphate -> Diphosphate + N-(5-Phospho-D-ribosyl)anthranilate in the cytosol. Anthranilate phosphoribosyltransferase (EC 2.4.2.18), encoded by k141_85_45 or k141_85_46 or k141_85_47.
- N-(5-Phospho-D-ribosyl)anthranilate -> 1-(2-Carboxyphenylamino)-1-deoxy-D-ribulose 5-phosphate in the cytosol. Phosphoribosylanthranilate isomerase (irreversible) (EC 5.3.1.24), encoded by k141_73_132 or k141_85_43 or k141_85_44.
- 1-(2-Carboxyphenylamino)-1-deoxy-D-ribulose 5-phosphate + H+ -> C'-(3-Indolyl)-glycerol 3-phosphate + CO2 + H2O in the cytosol. Indole-3-glycerol-phosphate synthase (EC 4.1.1.48), encoded by k141_85_44 or k141_85_46.
- C'-(3-Indolyl)-glycerol 3-phosphate + L-Serine -> Glyceraldehyde 3-phosphate + H2O + L-Tryptophan in the cytosol. Tryptophan synthase (indoleglycerol phosphate) (EC 4.2.1.20), encoded by k141_85_42 or k141_85_48 or (k141_115_4 and k141_85_42) or (k141_85_42 and k141_85_48) or (k141_115_4 and k141_85_42 and k141_85_48).
- H2O + L-Tryptophan <-> Indole + Ammonium + Pyruvate in the cytosol. Tryptophanase (L-tryptophan) (EC 4.1.99.1), encoded by k141_73_17.
- Indole + L-Serine -> H2O + L-Tryptophan in the cytosol. Tryptophan synthase (indole) (EC 4.2.1.122, 4.2.1.20), encoded by k141_115_4 or k141_85_48 or (k141_85_42 and k141_85_48).
- C'-(3-Indolyl)-glycerol 3-phosphate -> Glyceraldehyde 3-phosphate + Indole in the cytosol. Tryptophan synthase (indoleglycerol phosphate) (EC 4.1.2.8, 4.2.1.20), encoded by k141_85_42 or k141_85_48 or (k141_85_42 and k141_85_48).
- 2-Oxoglutarate + L-Phenylalanine <-> L-Glutamate + Phenylpyruvate in the cytosol. Phenylalanine transaminase (EC 2.6.1.1, 2.6.1.5, 2.6.1.57, 2.6.1.9), encoded by k141_122_39 or k141_124_32 or k141_44_73 or k141_62_11 or k141_73_33 or k141_77_11 or k141_8_101 or k141_97_62.
- 2-Oxoglutarate + L-Tyrosine <-> 3-(4-Hydroxyphenyl)pyruvate + L-Glutamate in the cytosol. Tyrosine transaminase (EC 2.6.1.1, 2.6.1.5, 2.6.1.57, 2.6.1.9), encoded by k141_122_39 or k141_124_32 or k141_44_73 or k141_62_11 or k141_73_33 or k141_77_11 or k141_8_101 or k141_97_62.
- 3-(4-Hydroxyphenyl)pyruvate + L-Glutamate -> 2-Oxoglutarate + L-Tyrosine in the cytosol. Tyrosine transaminase  irreversible (EC 2.6.1.1, 2.6.1.5, 2.6.1.57, 2.6.1.9), encoded by k141_77_11 or k141_97_62.
- Chorismate -> Prephenate in the cytosol. Chorismate mutase (EC 5.4.99.5), encoded by k141_8_100 or k141_8_102 or k141_8_99.
- NAD+ + Prephenate -> 3-(4-Hydroxyphenyl)pyruvate + CO2 + NADH in the cytosol. Prephenate dehydrogenase (EC 1.3.1.12), encoded by k141_8_99.
- H+ + Prephenate -> CO2 + H2O + Phenylpyruvate in the cytosol. Prephenate dehydratase (EC 4.2.1.51, 4.2.1.91), encoded by k141_8_102.